# Cardiolipin Biosynthesis CL(11:0/11:0/i-19:0/20:0) (SMP0182934)

Organism: Homo sapiens
Category: Metabolite Pathway / Metabolic

## Description
Cardiolipin (CL) is an important component of the inner mitochondrial membrane where it constitutes about 20% of the total lipid composition. It is essential for the optimal function of numerous enzymes that are involved in mitochondrial energy metabolism (Wikipedia). Cardiolipin biosynthesis occurs mainly in the mitochondria, but there also exists an alternative synthesis route for CDP-diacylglycerol that takes place in the endoplasmic reticulum. This second route may supplement this pathway. All membrane-localized enzymes are coloured dark green in the image. First, dihydroxyacetone phosphate (or glycerone phosphate) from glycolysis is used by the cytosolic enzyme glycerol-3-phosphate dehydrogenase [NAD(+)] to synthesize sn-glycerol 3-phosphate. Second, the mitochondrial outer membrane enzyme glycerol-3-phosphate acyltransferase esterifies an acyl-group to the sn-1 position of sn-glycerol 3-phosphate to form 1-acyl-sn-glycerol 3-phosphate (lysophosphatidic acid or LPA). Third, the enzyme 1-acyl-sn-glycerol-3-phosphate acyltransferase converts LPA into phosphatidic acid (PA or 1,2-diacyl-sn-glycerol 3-phosphate) by esterifying an acyl-group to the sn-2 position of the glycerol backbone. PA is then transferred to the inner mitochondrial membrane to continue cardiolipin synthesis. Fourth, magnesium-dependent phosphatidate cytidylyltransferase catalyzes the conversion of PA into CDP-diacylglycerol. Fifth, CDP-diacylglycerol--glycerol-3-phosphate 3-phosphatidyltransferase synthesizes phosphatidylglycerophosphate (PGP). Sixth, phosphatidylglycerophosphatase and protein-tyrosine phosphatase dephosphorylates PGP to form phosphatidylglycerol (PG). Last, cardiolipin synthase catalyzes the synthesis of cardiolipin by transferring a phosphatidyl group from a second CDP-diacylglycerol to PG. It requires a divalent metal cation cofactor.

## References
PMID 16678169, PMID 21173190, PMID 22409430, PMID 16460752, PMID 24549054, PMID 7772607, PMID 14702039, PMID 17974005